B_fragilis_HM_714 (behzadk/ParaGEM): Histidine metabolism
Organism: an organism or community that the file does not name
15 reactions and 13 genes.
The model file names no subsystems; reactions are grouped by the subsystem or pathway that their identifiers have in BiGG, VMH, KEGG or MetaCyc, so a group may be only a fragment of its pathway.

reaction | equation | compartment | EC | gene rule | PMID
ALLTAHr: Allantoate amidinohydrolase  reversible | Allantoate + H2O <-> (-)-Ureidoglycolate + Urea | cytosol | 3.5.3.4 | - | -
NFORGLUAH: N-Formyl-L-glutamate amidohydrolase | H2O + N-Formyl-L-glutamate -> Formate + L-Glutamate + 2 H+ | cytosol | 3.5.1.68 | - | -
HSTPT: Histidinol-phosphate transaminase | L-Glutamate + 3-(Imidazol-4-yl)-2-oxopropyl phosphate -> 2-Oxoglutarate + L-Histidinol phosphate | cytosol | 2.6.1.9 | EIY97271_1 | - Closed in the default model.
HISTP: Histidinol-phosphatase | H2O + L-Histidinol phosphate -> L-Histidinol + Phosphate | cytosol | 3.1.3.15 | EIY92910_1 or EIY97272_1 or EIZ01142_1 | -
HISTD: Histidinol dehydrogenase | H2O + L-Histidinol + 2 NAD+ -> 3 H+ + L-Histidine + 2 NADH | cytosol | 1.1.1.23 | EIY97270_1 | -
HISDr: Histidase r | L-Histidine -> Ammonium + Urocanate | cytosol | 4.3.1.3 | EIY93329_1 | -
URCN: Urocanase | H2O + Urocanate -> 4-Imidazolone-5-propanoate | cytosol | 4.2.1.49 | EIY93333_1 | -
IZPN: Imidazolonepropionase | H2O + 4-Imidazolone-5-propanoate -> H+ + N-Formimidoyl-L-glutamate | cytosol | 3.5.2.7 | EIY93331_1 | -
PRPPS: Phosphoribosylpyrophosphate synthetase | ATP + Alpha-D-Ribose 5-phosphate <-> AMP + H+ + 5-Phospho-alpha-D-ribose 1-diphosphate | cytosol | 2.7.6.1 | EIY94435_1 | -
ATPPRT: ATP phosphoribosyltransferase | ATP + 5-Phospho-alpha-D-ribose 1-diphosphate -> Diphosphate + 1-(5-Phosphoribosyl)-ATP | cytosol | 2.4.2.17 | EIY97269_1 | -
PRATPP: Phosphoribosyl-ATP pyrophosphatase | H2O + 1-(5-Phosphoribosyl)-ATP -> H+ + Diphosphate + 1-(5-Phosphoribosyl)-AMP | cytosol | 3.6.1.31 | EIY96812_1 | -
PRAMPC: Phosphoribosyl-AMP cyclohydrolase | H2O + 1-(5-Phosphoribosyl)-AMP -> 1-(5-Phosphoribosyl)-5-[(5-phosphoribosylamino)methylideneamino]imidazole-4-carboxamide | cytosol | 3.5.4.19 | EIY96812_1 | -
PRMICI: 1-(5-phosphoribosyl)-5-[(5-phosphoribosylamino)methylideneamino)imidazole-4-carboxamide isomerase | 1-(5-Phosphoribosyl)-5-[(5-phosphoribosylamino)methylideneamino]imidazole-4-carboxamide <-> 5-[(5-phospho-1-deoxyribulos-1-ylamino)methylideneamino]-1-(5-phosphoribosyl)imidazole-4-carboxamide | cytosol | 5.3.1.16 | EIY96810_1 | -
IG3PS: Imidazole-glycerol-3-phosphate synthase | L-Glutamine + 5-[(5-phospho-1-deoxyribulos-1-ylamino)methylideneamino]-1-(5-phosphoribosyl)imidazole-4-carboxamide -> 5-Amino-1-(5-Phospho-D-ribosyl)imidazole-4-carboxamide + D-erythro-1-(Imidazol-4-yl)glycerol 3-phosphate + L-Glutamate + H+ | cytosol | 4.1.3.- | EIY96811_1 | -
IGPDH: Imidazoleglycerol-phosphate dehydratase | D-erythro-1-(Imidazol-4-yl)glycerol 3-phosphate -> H2O + 3-(Imidazol-4-yl)-2-oxopropyl phosphate | cytosol | 4.2.1.19 | EIY97272_1 | -

Genes: EIY97269_1, EIY93329_1, EIY97270_1, EIY92910_1, EIY97272_1, EIZ01142_1, EIY97271_1, EIY96811_1, EIY93331_1, EIY96812_1, EIY96810_1, EIY94435_1, EIY93333_1